Redox Metabolism in an organism or community that the file does not name
Subsystem of SRR9222180.asm1 (Gibbons-Lab/2021_microbiome_course_data), a genome-scale metabolic model of an organism or community that the file does not name. It holds 4 reactions and 4 genes.
The model file names no subsystems; reactions are grouped by the subsystem or pathway that their identifiers have in BiGG, VMH, KEGG or MetaCyc, so a group may be only a fragment of its pathway.

- 2 H+ [cytosol] + Menaquinol 8 [cytosol] + 0.5 O2 [cytosol] -> H2O [cytosol] + 2 H+ [extracellular space] + Menaquinone 8 [cytosol]. CYTBD2, encoded by k141_797_17 and k141_797_18.
- Ethanolamine + Reduced FMN + O2 -> Acetaldehyde + FMN C17H19N4O9P + Nitrite + 6 H+ in the cytosol. Nitronate Monooxygenase, encoded by k141_403_86.
- Carboxymycobactin T (R=8 carbon, final carbon is carboxyl group) [cytosol] + Iron (Fe3+) [extracellular space] -> Iron(III) chelated carboxymycobactin T (R=8 carbon, final carbon is carboxyl group) [cytosol]. CMCBTFL, encoded by k141_400_11.
- Iron(III) chelated carboxymycobactin T (R=8 carbon, final carbon is carboxyl group) -> Carboxymycobactin T (R=8 carbon, final carbon is carboxyl group) + Iron (Fe3+) + H+ in the cytosol. CMCBTFU, encoded by k141_400_11.